EMBL GEMs Clostridium termitidis CT1112: genome-scale metabolic model of Clostridium termitidis CT1112
Built automatically with CarveMe from the RefSeq genome (Machado et al. 2018, PMID 30192979).

The model has 1586 reactions, 1165 metabolites and 871 genes. Metabolites by compartment: cytosol 809, extracellular space 179, periplasm 177.
The model file names no subsystems; reactions are grouped by the subsystem or pathway that their identifiers have in BiGG, VMH, KEGG or MetaCyc, so a group may be only a fragment of its pathway.

Subsystems (reactions, genes):
- Exchange and demand reactions: 180, 0
- Transport, Inner Membrane: 125, 65
- Glycerophospholipid metabolism: 118, 19
- Cell Envelope Biosynthesis: 116, 47
- Cofactor and Prosthetic Group Biosynthesis: 108, 90
- Alternate Carbon Metabolism: 90, 119
- Nucleotide Salvage Pathway: 85, 50
- Transport: 74, 106
- Transport, Outer Membrane Porin: 69, 2
- Membrane Lipid Metabolism: 48, 16
- Inorganic Ion Transport and Metabolism: 30, 19
- Transport, extracellular: 28, 19
- Purine and Pyrimidine Biosynthesis: 25, 25
- Murein Recycling: 23, 17
- Tyrosine, Tryptophan, and Phenylalanine Metabolism: 23, 36
- Arginine and proline metabolism: 22, 24
- Reactions with no subsystem: 22, 28
- Methionine Metabolism: 21, 19
- Glycolysis / Gluconeogenesis: 19, 34
- Valine, leucine, and isoleucine metabolism: 17, 18
- Transport, Outer Membrane: 15, 2
- Cysteine Metabolism: 15, 17
- Folate Metabolism: 14, 11
- Amino acids and related molecules: 13, 7
- Threonine and Lysine Metabolism: 12, 16
- Histidine metabolism: 11, 14
- Murein Biosynthesis: 11, 5
- Membrane Metabolism: 10, 6
- Pyruvate metabolism: 9, 12
- Citric Acid Cycle: 9, 11
- Pentose phosphate pathway: 9, 19
- Amino Acid Metabolism: 8, 8
- Energy Metabolism: 8, 13
- Glycine and Serine Metabolism: 8, 14
- Methylglyoxal Metabolism: 7, 10
- Lipids: 6, 3
- Alanine and Aspartate Metabolism: 6, 12
- Carbohydrates and related molecules: 6, 5
- Fatty acid activation: 6, 4
- Xylan Metabolism: 6, 5
- Oxidative Phosphorylation: 5, 5
- Pyrimidine metabolism: 5, 5
- Glucan Metabolism: 5, 4
- Nucleotide Metabolism: 4, 4
- 4 hydroxyphenylacetate catabolism: 4, 3
- Fructose and mannose metabolism: 4, 5
- Galactose metabolism: 4, 3
- Anaplerotic Reactions: 4, 4
- Nitrogen metabolism: 4, 2
- NAD Metabolism: 4, 2
- Aromatic Acid Breakdown: 3, 2
- Pentose and glucuronate interconversions: 3, 1
- Fatty Acid Degradation: 3, 5
- Propanoate metabolism: 3, 3
- Lysine biosynthesis: 3, 2
- Glycerolipid metabolism: 3, 3
- Sulfur metabolism: 3, 1
- Starch and sucrose metabolism: 3, 4
- Fatty Acid Metabolism: 3, 0
- Membrane bioenergetics: 3, 2
- Glycine, serine, alanine, and threonine metabolism: 3, 4
- Fatty acid synthesis: 3, 2
- Mannan Metabolism: 3, 1
- Vitamins and Cofactor Biosynthesis: 3, 4
- 1 2 Propanediol Catabolism: 2, 1
- Nucleotides and nucleic acids: 2, 2
- Tryptophan metabolism: 2, 4
- ATP-driven transport: 2, 6
- Aromatic Compound degradation: 2, 0
- Butanoate metabolism: 2, 1
- Cellulose Metabolism: 2, 2
- cyanophycin metabolism: 2, 2
- Folate biosynthesis: 2, 2
- Riboflavin metabolism: 2, 2
- Polyprenyl Metabolism: 2, 1
- Valine, leucine and isoleucine degradation: 2, 0
- Phosphate and sulfur: 2, 0
- Glutamate metabolism: 2, 3
- Glyoxylate Metabolism: 2, 2
- Tyrosine metabolism: 2, 1
- Central Metabolism: 2, 4
- Laminarine Metabolism: 2, 3
- Mannitol Metabolism: 2, 1
- Biomass and maintenance functions: 2, 3
- TCA cycle: 2, 2
- Gluconeogenesis: 2, 1
- Thiamine metabolism: 1, 1
- Phenylalanine, tyrosine and tryptophan biosynthesis: 1, 2
- beta-Alanine metabolism: 1, 0
- Alternate Carbon and Nitrogen source, Amines and Polyamines Metabolism: 1, 1
- Wood Ljungadhl Pathway: 1, 1
- Putative Transporters: 1, 0
- Glycine, serine and threonine metabolism: 1, 0
- One carbon pool by folate: 1, 1
- Glyoxylate and dicarboxylate metabolism: 1, 1
- Glutathione metabolism: 1, 2
- Nitrite metabolism: 1, 2
- Fatty acid elongation: 1, 2
- Inositol Metabolism: 1, 2
- Nicotinate and nicotinamide metabolism: 1, 1
- Purine metabolism: 1, 0
- Nitrate Reduction Pathway: 1, 0
- Respiration: 1, 1
- Vitamin B6 metabolism: 1, 1
- Alternate Carbon source: 1, 0
- Secondary transporters: 1, 0
- Oxidoreduction of electron transfer metabolites: 1, 0
- FUM transport: 1, 0
- Cofactor and Prosthetic Group Metabolism: 1, 3
- Aminosugar metabolism: 1, 2
- UREA CYCLE: 1, 6

Biomass reaction Biomass reaction: 0.000215957 10-Formyltetrahydrofolate + 0.497466 L-Alanine + 0.000215957 S-Adenosyl-L-methionine + 0.286451 L-Arginine + 0.233442 L-Asparagine + 0.233442 L-Aspartate + 52.4155 ATP + 0.00504062 Calcium + 0.00504062 Chloride + 0.000557809 Coenzyme A + 9.68419e-05 Co2+ + 0.129292 CTP + 0.000686609 Cu2+ + 0.0886878 L-Cysteine + 0.0253397 DATP + 0.0261638 DCTP + 0.0261638 DGTP + 0.0253397 DTTP + 0.000215957 Flavin adenine dinucleotide oxidized + 0.00650293 Fe2+ + 0.00756142 Fe3+ + 0.254849 L-Glutamine + 0.254849 L-Glutamate + 0.59329 Glycine + 0.208303 GTP + 47.0666 H2O + 0.0917461 L-Histidine + 0.281354 L-Isoleucine + 0.189029 Potassium + 0.436303 L-Leucine + 0.332324 L-Lysine + 0.148832 L-Methionine + 0.00840103 Magnesium + 0.000215957 5,10-Methylenetetrahydrofolate + 0.000669178 Mn2+ + 9.68419e-05 Menaquinol 8 + 0.00177318 Nicotinamide adenine dinucleotide + 0.000432883 Nicotinamide adenine dinucleotide phosphate + 0.179414 L-Phenylalanine + 0.214074 L-Proline + 0.000215957 Pyridoxal 5'-phosphate + 0.000215957 Riboflavin + 0.208977 L-Serine + 0.004201 Sulfate + 0.000215957 5,6,7,8-Tetrahydrofolate + 0.000215957 Thiamine diphosphate + 0.245675 L-Threonine + 0.0550478 L-Tryptophan + 0.133541 L-Tyrosine + 0.0968419 Undecaprenyl-diphospho-N-acetylmuramoyl-(N-acetylglucosamine)-L-ala-D-glu-meso-2,6-diaminopimeloyl-D-ala-D-ala + 0.139553 UTP + 0.409798 L-Valine + 0.000330231 Zinc => 52.2462 ADP + 52.2462 H+ + 52.242 Phosphate + 0.749462 Diphosphate